Cysteine and methionine metabolism in Aciduliprofundum sp. (strain MAR08-339)
Subsystem of Path2Models BMID000000142749, a genome-scale metabolic model of Aciduliprofundum sp. (strain MAR08-339). It holds 14 reactions and 12 genes.
The model assigns no subsystems; reactions are grouped by the KEGG pathway of their KEGG reaction, so a group may be only a fragment of its pathway. Arrows are two-way because the pipeline did not curate directions.

- S-methyl-5-thio-alpha-D-ribose 1-phosphate(2-) ⇌ S-methyl-5-thio-D-ribulose 1-phosphate(2-) in the intracellular. 5-Methylthio-5-deoxy-D-ribose-1-phosphate ketol-isomerase (EC 5.3.1.23), encoded by mtnA [AciM339_1573]. KEGG R04420.
- adenine + S-methyl-5-thio-alpha-D-ribose 1-phosphate(2-) ⇌ 5'-S-methyl-5'-thioadenosine + phosphate in the intracellular. S-methyl-5'-thioadenosine:phosphate S-methyl-5-thio-alpha-D-ribosyl-transferase (EC 2.4.2.28), encoded by ACIM339_RS01720 [AciM339_0357]. KEGG R01402.
- H(+) + spermidine(3+) + 5'-S-methyl-5'-thioadenosine ⇌ putrescine + S-adenosylmethioninaminium in the intracellular. S-adenosylmethioninamine:putrescine 3-aminopropyltransferase (EC 2.5.1.16), encoded by speE [AciM339_0755]. KEGG R01920.
- H(+) + S-adenosyl-L-methionine ⇌ CO(2) + S-adenosylmethioninaminium in the intracellular. S-adenosyl-L-methionine carboxy-lyase [(5-deoxy-5-adenosyl)(3-aminopropyl)methylsulfonium-forming] (EC 4.1.1.50), encoded by speD [AciM339_0546]. KEGG R00178.
- H(+) + 5'-S-methyl-5'-thioadenosine + spermine(4+) ⇌ spermidine(3+) + S-adenosylmethioninaminium in the intracellular. S-adenosylmethioninamine:spermidine 3-aminopropyltransferase (EC 2.5.1.16, 2.5.1.22), encoded by speE [AciM339_0755]. KEGG R02869.
- H2O + ATP + L-methionine zwitterion ⇌ diphosphate(3-) + S-adenosyl-L-methionine + phosphate in the intracellular. ATP:L-methionine S-adenosyltransferase (EC 2.5.1.6), encoded by ACIM339_RS06075 [AciM339_1248]. KEGG R00177.
- S-adenosyl-L-homocysteine + H2O ⇌ homocysteine zwitterion + adenosine in the intracellular. S-Adenosyl-L-homocysteine hydrolase (EC 3.3.1.1), encoded by ACIM339_RS07695 [AciM339_1577]. KEGG R00192.
- acetate + L-cysteine zwitterion ⇌ O-acetyl-L-serine zwitterion + hydrogen sulfide in the intracellular. O3-acetyl-L-serine:hydrogen-sulfide 2-amino-2-carboxyethyltransferase (EC 2.5.1.47, 2.5.1.49, 2.5.1.65, 4.2.99.8), encoded by ACIM339_RS06360 [AciM339_1306]. KEGG R00897.
- 2-aminoacrylic acid + H2O ⇌ L-serine in the intracellular. L-Serine hydro-lyase (EC 4.3.1.17), encoded by sdaAB [AciM339_0844] or sdaAA [AciM339_0845]. KEGG R00590.
- 2-oxoglutarate + L-cysteate(1-) ⇌ 3-sulfonatopyruvate(2-) + L-glutamate in the intracellular. L-cysteate:2-oxoglutarate aminotransferase (EC 2.6.1.1), encoded by ACIM339_RS02220 [AciM339_0461] or ACIM339_RS03005 [AciM339_0622]. KEGG R02433.
- 2-oxoglutarate + 3-sulfino-L-alanine ⇌ 3-sulfinyl-pyruvate + L-glutamate in the intracellular. 3-sulfino-L-alanine:2-oxoglutarate aminotransferase (EC 2.6.1.-, 2.6.1.1), encoded by ACIM339_RS02220 [AciM339_0461] or ACIM339_RS03005 [AciM339_0622]. KEGG R02619.
- 2-oxoglutarate + L-cysteine zwitterion ⇌ 3-mercaptopyruvate + L-glutamate in the intracellular. L-Cysteine:2-oxoglutarate aminotransferase (EC 2.6.1.1, 2.6.1.3), encoded by ACIM339_RS02220 [AciM339_0461] or ACIM339_RS03005 [AciM339_0622]. KEGG R00895.
- 2-oxoglutarate + L-cysteine zwitterion ⇌ 3-mercaptopyruvate + glutamate(1-) in the intracellular. L-cysteine:2-oxoglutarate aminotransferase (EC 2.6.1.1), encoded by ACIM339_RS02220 [AciM339_0461] or ACIM339_RS03005 [AciM339_0622]. KEGG R00896.
- H(+) + 3-sulfino-L-alanine ⇌ L-alanine zwitterion + sulfur dioxide in the intracellular. 3-Sulfino-L-alanine 4-carboxy-lyase (EC 4.1.1.12), encoded by ACIM339_RS00490 [AciM339_0098]. KEGG R00863.

Genes: mtnA, ACIM339_RS01720, speE, speD, ACIM339_RS06075, ACIM339_RS07695, ACIM339_RS06360, sdaAB, sdaAA, ACIM339_RS02220, ACIM339_RS03005, ACIM339_RS00490